Oxidative Phosphorylation in an organism or community that the file does not name
Subsystem of iAalg (maureencarey/paradigm), a genome-scale metabolic model of an organism or community that the file does not name. It holds 5 reactions.
The model file names no subsystems; reactions are grouped by the subsystem or pathway that their identifiers have in BiGG, VMH, KEGG or MetaCyc, so a group may be only a fragment of its pathway.

1. Thioredoxin reductase (NADPH) (TRDR), EC 1.8.1.9, 1.6.4.5
   H+ + NADPH + Oxidized thioredoxin → NADP+ + Reduced thioredoxin  (cytoplasm)
   KEGG R02016; MetaNetX MNXR104766

2. Calcium transport via ABC system (CA2abc), EC 3.6.3.8
   ATP [cytoplasm] + Calcium [extracellular] + H2O [cytoplasm] → ADP [cytoplasm] + Calcium [cytoplasm] + H+ [cytoplasm] + Phosphate [cytoplasm]
   Rhea 18108, 18107; MetaNetX MNXR96434

3. ATP synthase (four protons for one ATP) (ATPS4r), EC 3.6.3.14
   ADP [cytoplasm] + 4 H+ [extracellular] + Phosphate [cytoplasm] → ATP [cytoplasm] + H2O [cytoplasm] + 3 H+ [cytoplasm]
   MetaNetX MNXR96136

4. Inorganic diphosphatase (IDPhc), EC 3.6.1.1
   H2O + Diphosphate → 2 Phosphate  (cytoplasm)
   Rhea 24578, 24576; KEGG R00004; MetaNetX MNXR100808

5. Inorganic pyrophosphatase (IDPmc), EC 3.6.1.1
   H2O + Diphosphate → 2 Phosphate  (cytoplasm)
   Rhea 24578, 24576; KEGG R00004; MetaNetX MNXR100808